One subsystem of AGORA2 Escherichia coli P0305260 6, a genome-scale metabolic model of Escherichia coli P0305260 6, version 2.01: 18 reactions and 16 genes.

reaction | equation | compartment | EC | gene rule | PMID
D-Fructose 1-Phosphate D-Glyceraldehyde-3-Phosphate-Lyase | D-Fructose 1-phosphate <=> Dihydroxyacetone phosphate + D-Glyceraldehyde | cytosol | 4.1.2.13 | ECP03052606_RS15645 | -
L-fuculose 1-phosphate aldolase | L-Fuculose 1-phosphate <=> Dihydroxyacetone phosphate + (S)-lactaldehyde | cytosol | 4.1.2.17 | ECP03052606_RS14990 | -
Rhamnulose-1-phosphate aldolase | L-Rhamnulose 1-phosphate <=> Dihydroxyacetone phosphate + (S)-lactaldehyde | cytosol | 4.1.2.19 | ECP03052606_RS20880 | -
L-fucose isomerase | L-fucose <=> L-fuculose | cytosol | 5.3.1.25 | ECP03052606_RS15000 | -
L-fuculokinase | ATP + L-fuculose => ADP + L-Fuculose 1-phosphate + H+ | cytosol | 2.7.1.51 | ECP03052606_RS15005 | -
Hexokinase (D-Mannose:ATP) | ATP + D-Mannose => ADP + H+ + D-Mannose 6-phosphate | cytosol | 2.7.1.1, 2.7.1.7 | - | -
Mannose-6-Phosphate Isomerase | D-Mannose 6-phosphate <=> D-Fructose 6-phosphate | cytosol | 5.3.1.8 | ECP03052606_RS08665 or ECP03052606_RS11170 | -
mannitol-1-phosphate 5-dehydrogenase | D-Mannitol 1-phosphate + NAD+ <=> D-Fructose 6-phosphate + H+ + NADH | cytosol | 1.1.1.17 | ECP03052606_RS19140 | -
sorbitol-6-phosphate dehydrogenase | NAD+ + D-Sorbitol 6-phosphate <=> D-Fructose 6-phosphate + H+ + NADH | cytosol | 1.1.1.140 | ECP03052606_RS14380 | -
Phosphomannomutase | D-Mannose 1-phosphate <=> D-Mannose 6-phosphate | cytosol | 5.4.2.8 | ECP03052606_RS11165 | -
Mannose-1-Phosphate Guanylyltransferase (GDP) | GDP + H+ + D-Mannose 1-phosphate => GDP-alpha-D-mannose(2-) + phosphate | cytosol | 2.7.7.22 | ECP03052606_RS11170 | -
GDP-D-Mannose Dehydratase | GDP-alpha-D-mannose(2-) => GDP-4-dehydro-6-deoxy-alpha-D-mannose(2-) + H2O | cytosol | 4.2.1.47 | ECP03052606_RS11190 | -
GDP-L-Fucose Synthase | GDP-4-dehydro-6-deoxy-alpha-D-mannose(2-) + H+ + NADPH => GDP-L-fucose(2-) + NADP+ | cytosol | 1.1.1.271 | ECP03052606_RS11185 | -
Alpha-galactosidase (EC 3.2.1.22) | H2O + mannotriose (beta-1,4) <=> D-Galactose + Melibiose | cytosol | 3.2.1.22 | ECP03052606_RS22045 | -
L-rhamnose isomerase | L-Rhamnose <=> L-Rhamnulose | cytosol | 5.3.1.14 | ECP03052606_RS20885 | -
rhamnulokinase | ATP + L-Rhamnulose => ADP + H+ + L-Rhamnulose 1-phosphate | cytosol | 2.7.1.5 | ECP03052606_RS20890 | -
xylose isomerase | D-glucose <=> D-Fructose | cytosol | 5.3.1.5 | ECP03052606_RS18955 | -
Hexokinase (D-Fructose:ATP) | ATP + D-Fructose => ADP + D-Fructose 6-phosphate + H+ | cytosol | 2.7.1.1, 2.7.1.4 | - | -

Genes: ECP03052606_RS15645, ECP03052606_RS15000, ECP03052606_RS15005, ECP03052606_RS14990, ECP03052606_RS11185, ECP03052606_RS11190, ECP03052606_RS19140, ECP03052606_RS11170, ECP03052606_RS08665, ECP03052606_RS22045, ECP03052606_RS11165, ECP03052606_RS20885, ECP03052606_RS20890, ECP03052606_RS20880, ECP03052606_RS14380, ECP03052606_RS18955

Subsystem: Fructose and mannose metabolism